bin85.mdl (vicru93/Community-scale-metabolic-modelling-in-AD): Pantothenate and CoA biosynthesis
Organism: an organism or community that the file does not name
5 reactions and 7 genes.
The model file names no subsystems; reactions are grouped by the subsystem or pathway that their identifiers have in BiGG, VMH, KEGG or MetaCyc, so a group may be only a fragment of its pathway.

reaction | equation | compartment | EC | gene rule | PMID
ATP:pantetheine-4'-phosphate adenylyltransferase | ATP + Phosphopantetheine => PPi + Dephospho-CoA | cytosol | 2.7.7.3 | bin85.fa_assembly.RAST.CDS.450_mRNA and bin85.fa_assembly.RAST.CDS.450 | -
ATP:dephospho-CoA 3'-phosphotransferase | ATP + Dephospho-CoA => ADP + CoA + H+ | cytosol | 2.7.1.24 | bin85.fa_assembly.RAST.CDS.1776_mRNA and bin85.fa_assembly.RAST.CDS.1776 | -
2,3-Dihydroxy-3-methylbutanoate:NADP+ oxidoreductase (isomerizing) | NADPH + H+ + ALCTT <=> NADP + 2,3-Dihydroxy-isovalerate | cytosol | 1.1.1.86 | bin85.fa_assembly.RAST.CDS.304 | -
2,3-Dihydroxy-3-methylbutanoate hydro-lyase | 2,3-Dihydroxy-isovalerate => H2O + 3-Methyl-2-oxobutanoate | cytosol | 4.2.1.9 | bin85.fa_assembly.RAST.CDS.302 and bin85.fa_assembly.RAST.CDS.302_mRNA | -
CoA:apo-[acyl-carrier-protein] pantetheinephosphotransferase | CoA + apo-ACP => Adenosine 3-5-bisphosphate + ACP | cytosol | 2.7.8.-, 2.7.8.7 | - | -